Path2Models BMID000000141240: D-Glutamine and D-glutamate metabolism
Organism: Moorella thermoacetica (strain ATCC 39073)
6 reactions and 22 genes.
The model assigns no subsystems; reactions are grouped by the KEGG pathway of their KEGG reaction, so a group may be only a fragment of its pathway. Arrows are two-way because the pipeline did not curate directions.

1. UDP-N-acetylmuramoyl-L-alanine:D-glutamate ligase(ADP-forming), EC 6.3.2.9
   H(+) + ADP + phosphate + UDP-N-acetylmuramoyl-L-alanyl-D-glutamate(4-) ⇌ UDP-N-acetylmuramoyl-L-alaninate(3-) + ATP + D-glutamate  (intracellular)
   Genes: Moth_0841 or MetaCyc_GH0A_877_MONOMER
   KEGG R02783

2. glutamate racemase, EC 5.1.1.3
   L-glutamate ⇌ D-glutamate  (intracellular)
   Genes: Moth_0518 or MetaCyc_GH0A_542_MONOMER
   KEGG R00260

3. UDP-N-acetylmuramate:L-alanine ligase (ADP-forming), EC 6.3.2.8
   H(+) + UDP-N-acetylmuramoyl-L-alaninate(3-) + ADP + phosphate ⇌ ATP + L-alanine zwitterion + UDP-N-acetyl-alpha-D-muramate  (intracellular)
   Genes: Moth_0844 or MetaCyc_GH0A_880_MONOMER
   KEGG R03193

4. L-Glutamine amidohydrolase, EC 1.4.1.13, 1.4.7.1, 3.5.1.2, 3.5.1.38, 4.3.3.6, 6.3.5.4, 6.3.5.5
   H2O + L-glutamine zwitterion ⇌ NH4(+) + L-glutamate  (intracellular)
   Genes: Moth_1294 or Moth_1297 or Moth_1764 or Moth_2299 or MetaCyc_GH0A_9_MONOMER or MetaCyc_GH0A_917_MONOMER or MetaCyc_GH0A_918_MONOMER or MetaCyc_GH0A_1226_MONOMER or MetaCyc_GH0A_2094_MONOMER or MetaCyc_GH0A_789_MONOMER or MetaCyc_GH0A_1343_MONOMER or MetaCyc_GH0A_1346_MONOMER or MetaCyc_GH0A_1347_MONOMER or MetaCyc_GH0A_1353_MONOMER
   KEGG R00256

5. L-glutamate:NAD+ oxidoreductase (deaminating), EC 1.4.1.2, 1.4.1.3, 1.4.1.4
   H2O + NAD(+) + L-glutamate ⇌ H(+) + NADH(2-) + NH4(+) + 2-oxoglutarate  (intracellular)
   Genes: Moth_1490 or Moth_1517
   KEGG R00243

6. L-Glutamate:NADP+ oxidoreductase (deaminating), EC 1.4.1.13, 1.4.1.2, 1.4.1.3, 1.4.1.4
   H2O + NADP(+) + L-glutamate ⇌ H(+) + NH4(+) + 2-oxoglutarate + NADPH  (intracellular)
   Genes: Moth_1490 or Moth_1517 or MetaCyc_GH0A_1343_MONOMER or MetaCyc_GH0A_1346_MONOMER or MetaCyc_GH0A_1347_MONOMER
   KEGG R00248